Oxidative Phosphorylation in Pseudomonas putida KT2440
Subsystem of Nogales2008 - Genome-scale metabolic network of Pseudomonas putida (iJN746) (ankueken/network_reduction_by_balanced_complexes), a genome-scale metabolic model of Pseudomonas putida KT2440. It holds 22 reactions and 52 genes.
The model file names no subsystems; reactions are grouped by the subsystem or pathway that their identifiers have in BiGG, VMH, KEGG or MetaCyc, so a group may be only a fragment of its pathway.

1. ATP synthase (four protons for one ATP) (periplasm), EC 3.6.3.14
   ADP [cytosol] + 4 H+ [periplasm] + Phosphate [cytosol] → ATP [cytosol] + H2O [cytosol] + 3 H+ [cytosol]
   Genes: PP_5418 and PP_5415 and PP_5413 and PP_5419 and PP_5417 and PP_5412 and PP_5416 and PP_5414

2. cytochrome oxidase bd (ubiquinol-8: 2 protons) (periplasm)
   2 H+ [cytosol] + 0.5 O2 [cytosol] + Ubiquinol-8 [cytosol] → H2O [cytosol] + 2 H+ [periplasm] + Ubiquinone-8 [cytosol]
   Genes: PP_4651 and PP_4650

3. cytochrome oxidase bo3 (ubiquinol-8: 4 protons) (periplasm)
   4 H+ [cytosol] + 0.5 O2 [cytosol] + Ubiquinol-8 [cytosol] → H2O [cytosol] + 4 H+ [periplasm] + Ubiquinone-8 [cytosol]
   Genes: PP_0814 and PP_0815 and PP_0812 and PP_0813

4. NADH dehydrogenase (ubiquinone-8 & 3 protons) (periplasm), EC 1.6.5.3
   4 H+ [cytosol] + NADH [cytosol] + Ubiquinone-8 [cytosol] → 3 H+ [periplasm] + NAD+ [cytosol] + Ubiquinol-8 [cytosol]
   Genes: PP_4131 and PP_4120 and PP_4126 and PP_4122 and PP_4123 and PP_4130 and PP_4119 and PP_4128 and PP_4125 and PP_4121 and PP_4127 and PP_4124 and PP_4129

5. NADH dehydrogenase (ubiquinone-8 )
   H+ + NADH + Ubiquinone-8 → NAD+ + Ubiquinol-8  (cytosol)
   Genes: PP_0626

6. NADPH Quinone Reductase (Ubiquinone-8)
   H+ + NADPH + Ubiquinone-8 → NADP+ + Ubiquinol-8  (cytosol)
   Genes: PP_3606 or PP_0072

7. ATP synthase (four protons for one ATP) (periplasm), EC 3.6.3.14
   ATP [cytosol] + H2O [cytosol] + 3 H+ [cytosol] → ADP [cytosol] + 4 H+ [periplasm] + Phosphate [cytosol]
   Genes: PP_5418 and PP_5415 and PP_5413 and PP_5419 and PP_5417 and PP_5412 and PP_5416 and PP_5414

8. cytochrome oxidase bd (ubiquinol-8: 2 protons) (periplasm)
   H2O [cytosol] + 2 H+ [periplasm] + Ubiquinone-8 [cytosol] → 2 H+ [cytosol] + 0.5 O2 [cytosol] + Ubiquinol-8 [cytosol]
   Genes: PP_4651 and PP_4650

9. cytochrome oxidase bo3 (ubiquinol-8: 4 protons) (periplasm)
   H2O [cytosol] + 4 H+ [periplasm] + Ubiquinone-8 [cytosol] → 4 H+ [cytosol] + 0.5 O2 [cytosol] + Ubiquinol-8 [cytosol]
   Genes: PP_0814 and PP_0815 and PP_0812 and PP_0813

10. NADH dehydrogenase (ubiquinone-8 & 3 protons) (periplasm), EC 1.6.5.3
   3 H+ [periplasm] + NAD+ [cytosol] + Ubiquinol-8 [cytosol] → 4 H+ [cytosol] + NADH [cytosol] + Ubiquinone-8 [cytosol]
   Genes: PP_4131 and PP_4120 and PP_4126 and PP_4122 and PP_4123 and PP_4130 and PP_4119 and PP_4128 and PP_4125 and PP_4121 and PP_4127 and PP_4124 and PP_4129

11. NADH dehydrogenase (ubiquinone-8 )
   NAD+ + Ubiquinol-8 → H+ + NADH + Ubiquinone-8  (cytosol)
   Genes: PP_0626

12. NADPH Quinone Reductase (Ubiquinone-8)
   NADP+ + Ubiquinol-8 → H+ + NADPH + Ubiquinone-8  (cytosol)
   Genes: PP_3606 or PP_0072

13. ubiquinol---cytochrome-c reductase
   2 Ferricytochrome c [cytosol] + 2 H+ [cytosol] + Ubiquinol-8 [cytosol] → 2 Ferrocytochrome c [cytosol] + 2 H+ [periplasm] + Ubiquinone-8 [cytosol]
   Genes: PP_1317 and PP_1319 and PP_1318

14. cytochrome-c oxidase (2 protons)
   2 Ferrocytochrome c + 0.5 O2 → 2 Ferricytochrome c + H2O  (cytosol)
   Genes: (PP_4255 and PP_4257 and PP_4256 and PP_4258) or (PP_0105 and PP_0106 and PP_0104 and PP_0103) or (PP_4252 and PP_4253 and PP_4250 and PP_4251)

15. cytochrome-c oxidase (2 protons)
   2 Ferricytochrome c + H2O → 2 Ferrocytochrome c + 0.5 O2  (cytosol)
   Genes: (PP_4255 and PP_4257 and PP_4256 and PP_4258) or (PP_0105 and PP_0106 and PP_0104 and PP_0103) or (PP_4252 and PP_4253 and PP_4250 and PP_4251)

16. ubiquinol---cytochrome-c reductase
   2 Ferrocytochrome c [cytosol] + 2 H+ [periplasm] + Ubiquinone-8 [cytosol] → 2 Ferricytochrome c [cytosol] + 2 H+ [cytosol] + Ubiquinol-8 [cytosol]
   Genes: PP_1317 and PP_1319 and PP_1318

17. Glucose dehydrogenase (ubiquinone-8 as acceptor) (periplasm)
   D-Glucose [periplasm] + H2O [periplasm] + Ubiquinone-8 [cytosol] → D-Gluconate [periplasm] + H+ [periplasm] + Ubiquinol-8 [cytosol]
   Genes: PP_1444

18. Glucose dehydrogenase (ubiquinone-8 as acceptor) (periplasm)
   D-Gluconate [periplasm] + H+ [periplasm] + Ubiquinol-8 [cytosol] → D-Glucose [periplasm] + H2O [periplasm] + Ubiquinone-8 [cytosol]
   Genes: PP_1444

19. succinate dehydrogenase (irreversible)
   Ubiquinone-8 + Succinate → Fumarate + Ubiquinol-8  (cytosol)
   Genes: PP_4191 and PP_4190 and PP_4192 and PP_4193

20. succinate dehydrogenase (irreversible)
   Fumarate + Ubiquinol-8 → Ubiquinone-8 + Succinate  (cytosol)
   Genes: PP_4191 and PP_4190 and PP_4192 and PP_4193

21. thioredoxin reductase (NADPH), EC 1.6.4.5, 1.8.1.9
   H+ + NADPH + Oxidized thioredoxin → NADP+ + Reduced thioredoxin  (cytosol)
   Genes: PP_5069 or PP_0786

22. thioredoxin reductase (NADPH), EC 1.6.4.5, 1.8.1.9
   NADP+ + Reduced thioredoxin → H+ + NADPH + Oxidized thioredoxin  (cytosol)
   Genes: PP_5069 or PP_0786

Genes: PP_5418, PP_5415, PP_5413, PP_5419, PP_5417, PP_5412, PP_5416, PP_5414, PP_1317, PP_1319, PP_1318, PP_4255, PP_4257, PP_4256, PP_4258, PP_0105, PP_0106, PP_0104, PP_0103, PP_4252, PP_4253, PP_4250, PP_4251, PP_4651, PP_4650, PP_0814, PP_0815, PP_0812, PP_0813, PP_1444, PP_4131, PP_4120, PP_4126, PP_4122, PP_4123, PP_4130, PP_4119, PP_4128, PP_4125, PP_4121, PP_4127, PP_4124, PP_4129, PP_0626, PP_3606, PP_0072, PP_4191, PP_4190, PP_4192, PP_4193, PP_5069, PP_0786